Path2Models BMID000000141550: Biosynthesis of ansamycins
Organism: Carboxydothermus hydrogenoformans (strain Z-2901 / DSM 6008)
1 reaction and 2 genes.
The model assigns no subsystems; reactions are grouped by the KEGG pathway of their KEGG reaction, so a group may be only a fragment of its pathway. Arrows are two-way because the pipeline did not curate directions.

- sedoheptulose 7-phosphate(2-) + 1-deoxy-1-imino-D-erythrose 4-phosphate <=> 3-amino-3-deoxy-D-fructose 6-phosphate + D-ribose 5-phosphate in the intracellular. sedoheptulose-7-phosphate:D-glyceraldehyde-3-phosphate glycolaldehydetransferase (EC 2.2.1.-, 2.2.1.1), encoded by CHY_0165 or CHY_0166. KEGG R06590.

Genes: CHY_0165, CHY_0166